Transport [erm, gm] in Saccharomyces cerevisiae S288C
Subsystem of The Consensus Genome-Scale Metabolic Model of Yeast (hongzhonglu/digital_cell_course), a genome-scale metabolic model of Saccharomyces cerevisiae S288C. It holds 40 reactions and 3 genes.

1. diglyceride (1-16:0, 2-16:1) transport, ER membrane-Golgi membrane
   diglyceride (1-16:0, 2-16:1) [endoplasmic reticulum membrane] ⇌ diglyceride (1-16:0, 2-16:1) [Golgi membrane]

2. diglyceride (1-16:1, 2-16:1) transport, ER membrane-Golgi membrane
   diglyceride (1-16:1, 2-16:1) [endoplasmic reticulum membrane] ⇌ diglyceride (1-16:1, 2-16:1) [Golgi membrane]

3. diglyceride (1-18:0, 2-16:1) transport, ER membrane-Golgi membrane
   diglyceride (1-18:0, 2-16:1) [endoplasmic reticulum membrane] ⇌ diglyceride (1-18:0, 2-16:1) [Golgi membrane]

4. diglyceride (1-18:1, 2-16:1) transport, ER membrane-Golgi membrane
   diglyceride (1-18:1, 2-16:1) [endoplasmic reticulum membrane] ⇌ diglyceride (1-18:1, 2-16:1) [Golgi membrane]

5. diglyceride (1-16:0, 2-18:1) transport, ER membrane-Golgi membrane
   diglyceride (1-16:0, 2-18:1) [endoplasmic reticulum membrane] ⇌ diglyceride (1-16:0, 2-18:1) [Golgi membrane]

6. diglyceride (1-16:1, 2-18:1) transport, ER membrane-Golgi membrane
   diglyceride (1-16:1, 2-18:1) [endoplasmic reticulum membrane] ⇌ diglyceride (1-16:1, 2-18:1) [Golgi membrane]

7. diglyceride (1-18:0, 2-18:1) transport, ER membrane-Golgi membrane
   diglyceride (1-18:0, 2-18:1) [endoplasmic reticulum membrane] ⇌ diglyceride (1-18:0, 2-18:1) [Golgi membrane]

8. diglyceride (1-18:1, 2-18:1) transport, ER membrane-Golgi membrane
   diglyceride (1-18:1, 2-18:1) [endoplasmic reticulum membrane] ⇌ diglyceride (1-18:1, 2-18:1) [Golgi membrane]

9. phosphatidate (1-16:0, 2-16:1) transport, ER membrane-Golgi membrane
   phosphatidate (1-16:0, 2-16:1) [endoplasmic reticulum membrane] ⇌ phosphatidate (1-16:0, 2-16:1) [Golgi membrane]

10. phosphatidate (1-16:1, 2-16:1) transport, ER membrane-Golgi membrane
   phosphatidate (1-16:1, 2-16:1) [endoplasmic reticulum membrane] ⇌ phosphatidate (1-16:1, 2-16:1) [Golgi membrane]

11. phosphatidate (1-18:0, 2-16:1) transport, ER membrane-Golgi membrane
   phosphatidate (1-18:0, 2-16:1) [endoplasmic reticulum membrane] ⇌ phosphatidate (1-18:0, 2-16:1) [Golgi membrane]

12. phosphatidate (1-18:1, 2-16:1) transport, ER membrane-Golgi membrane
   phosphatidate (1-18:1, 2-16:1) [endoplasmic reticulum membrane] ⇌ phosphatidate (1-18:1, 2-16:1) [Golgi membrane]

13. phosphatidate (1-16:0, 2-18:1) transport, ER membrane-Golgi membrane
   phosphatidate (1-16:0, 2-18:1) [endoplasmic reticulum membrane] ⇌ phosphatidate (1-16:0, 2-18:1) [Golgi membrane]

14. phosphatidate (1-16:1, 2-18:1) transport, ER membrane-Golgi membrane
   phosphatidate (1-16:1, 2-18:1) [endoplasmic reticulum membrane] ⇌ phosphatidate (1-16:1, 2-18:1) [Golgi membrane]

15. phosphatidate (1-18:0, 2-18:1) transport, ER membrane-Golgi membrane
   phosphatidate (1-18:0, 2-18:1) [endoplasmic reticulum membrane] ⇌ phosphatidate (1-18:0, 2-18:1) [Golgi membrane]

16. phosphatidate (1-18:1, 2-18:1) transport, ER membrane-Golgi membrane
   phosphatidate (1-18:1, 2-18:1) [endoplasmic reticulum membrane] ⇌ phosphatidate (1-18:1, 2-18:1) [Golgi membrane]

17. 1-phosphatidyl-1D-myo-inositol (1-16:0, 2-16:1) transport, ER membrane-Golgi membrane
   1-phosphatidyl-1D-myo-inositol (1-16:0, 2-16:1) [endoplasmic reticulum membrane] ⇌ 1-phosphatidyl-1D-myo-inositol (1-16:0, 2-16:1) [Golgi membrane]

18. 1-phosphatidyl-1D-myo-inositol (1-16:1, 2-16:1) transport, ER membrane-Golgi membrane
   1-phosphatidyl-1D-myo-inositol (1-16:1, 2-16:1) [endoplasmic reticulum membrane] ⇌ 1-phosphatidyl-1D-myo-inositol (1-16:1, 2-16:1) [Golgi membrane]

19. 1-phosphatidyl-1D-myo-inositol (1-18:0, 2-16:1) transport, ER membrane-Golgi membrane
   1-phosphatidyl-1D-myo-inositol (1-18:0, 2-16:1) [endoplasmic reticulum membrane] ⇌ 1-phosphatidyl-1D-myo-inositol (1-18:0, 2-16:1) [Golgi membrane]

20. 1-phosphatidyl-1D-myo-inositol (1-18:1, 2-16:1) transport, ER membrane-Golgi membrane
   1-phosphatidyl-1D-myo-inositol (1-18:1, 2-16:1) [endoplasmic reticulum membrane] ⇌ 1-phosphatidyl-1D-myo-inositol (1-18:1, 2-16:1) [Golgi membrane]

21. 1-phosphatidyl-1D-myo-inositol (1-16:0, 2-18:1) transport, ER membrane-Golgi membrane
   1-phosphatidyl-1D-myo-inositol (1-16:0, 2-18:1) [endoplasmic reticulum membrane] ⇌ 1-phosphatidyl-1D-myo-inositol (1-16:0, 2-18:1) [Golgi membrane]

22. 1-phosphatidyl-1D-myo-inositol (1-16:1, 2-18:1) transport, ER membrane-Golgi membrane
   1-phosphatidyl-1D-myo-inositol (1-16:1, 2-18:1) [endoplasmic reticulum membrane] ⇌ 1-phosphatidyl-1D-myo-inositol (1-16:1, 2-18:1) [Golgi membrane]

23. 1-phosphatidyl-1D-myo-inositol (1-18:0, 2-18:1) transport, ER membrane-Golgi membrane
   1-phosphatidyl-1D-myo-inositol (1-18:0, 2-18:1) [endoplasmic reticulum membrane] ⇌ 1-phosphatidyl-1D-myo-inositol (1-18:0, 2-18:1) [Golgi membrane]

24. 1-phosphatidyl-1D-myo-inositol (1-18:1, 2-18:1) transport, ER membrane-Golgi membrane
   1-phosphatidyl-1D-myo-inositol (1-18:1, 2-18:1) [endoplasmic reticulum membrane] ⇌ 1-phosphatidyl-1D-myo-inositol (1-18:1, 2-18:1) [Golgi membrane]

25. phosphatidyl-L-serine (1-16:0, 2-16:1) transport, ER membrane-Golgi membrane
   phosphatidyl-L-serine (1-16:0, 2-16:1) [endoplasmic reticulum membrane] ⇌ phosphatidyl-L-serine (1-16:0, 2-16:1) [Golgi membrane]
   Genes: NEO1 or DNF3

26. phosphatidyl-L-serine (1-16:1, 2-16:1) transport, ER membrane-Golgi membrane
   phosphatidyl-L-serine (1-16:1, 2-16:1) [endoplasmic reticulum membrane] ⇌ phosphatidyl-L-serine (1-16:1, 2-16:1) [Golgi membrane]
   Genes: NEO1 or DNF3

27. phosphatidyl-L-serine (1-18:0, 2-16:1) transport, ER membrane-Golgi membrane
   phosphatidyl-L-serine (1-18:0, 2-16:1) [endoplasmic reticulum membrane] ⇌ phosphatidyl-L-serine (1-18:0, 2-16:1) [Golgi membrane]
   Genes: NEO1 or DNF3

28. phosphatidyl-L-serine (1-18:1, 2-16:1) transport, ER membrane-Golgi membrane
   phosphatidyl-L-serine (1-18:1, 2-16:1) [endoplasmic reticulum membrane] ⇌ phosphatidyl-L-serine (1-18:1, 2-16:1) [Golgi membrane]
   Genes: NEO1 or DNF3

29. phosphatidyl-L-serine (1-16:0, 2-18:1) transport, ER membrane-Golgi membrane
   phosphatidyl-L-serine (1-16:0, 2-18:1) [endoplasmic reticulum membrane] ⇌ phosphatidyl-L-serine (1-16:0, 2-18:1) [Golgi membrane]
   Genes: NEO1 or DNF3

30. phosphatidyl-L-serine (1-16:1, 2-18:1) transport, ER membrane-Golgi membrane
   phosphatidyl-L-serine (1-16:1, 2-18:1) [endoplasmic reticulum membrane] ⇌ phosphatidyl-L-serine (1-16:1, 2-18:1) [Golgi membrane]
   Genes: NEO1 or DNF3

31. phosphatidyl-L-serine (1-18:0, 2-18:1) transport, ER membrane-Golgi membrane
   phosphatidyl-L-serine (1-18:0, 2-18:1) [endoplasmic reticulum membrane] ⇌ phosphatidyl-L-serine (1-18:0, 2-18:1) [Golgi membrane]
   Genes: NEO1 or DNF3

32. phosphatidyl-L-serine (1-18:1, 2-18:1) transport, ER membrane-Golgi membrane
   phosphatidyl-L-serine (1-18:1, 2-18:1) [endoplasmic reticulum membrane] ⇌ phosphatidyl-L-serine (1-18:1, 2-18:1) [Golgi membrane]
   Genes: NEO1 or DNF3

33. phosphatidylethanolamine (1-16:0, 2-16:1) transport, Golgi membrane-ER membrane
   phosphatidylethanolamine (1-16:0, 2-16:1) [Golgi membrane] ⇌ phosphatidylethanolamine (1-16:0, 2-16:1) [endoplasmic reticulum membrane]
   Genes: DRS2

34. phosphatidylethanolamine (1-16:1, 2-16:1) transport, Golgi membrane-ER membrane
   phosphatidylethanolamine (1-16:1, 2-16:1) [Golgi membrane] ⇌ phosphatidylethanolamine (1-16:1, 2-16:1) [endoplasmic reticulum membrane]
   Genes: DRS2

35. phosphatidylethanolamine (1-18:0, 2-16:1) transport, Golgi membrane-ER membrane
   phosphatidylethanolamine (1-18:0, 2-16:1) [Golgi membrane] ⇌ phosphatidylethanolamine (1-18:0, 2-16:1) [endoplasmic reticulum membrane]
   Genes: DRS2

36. phosphatidylethanolamine (1-18:1, 2-16:1) transport, Golgi membrane-ER membrane
   phosphatidylethanolamine (1-18:1, 2-16:1) [Golgi membrane] ⇌ phosphatidylethanolamine (1-18:1, 2-16:1) [endoplasmic reticulum membrane]
   Genes: DRS2

37. phosphatidylethanolamine (1-16:0, 2-18:1) transport, Golgi membrane-ER membrane
   phosphatidylethanolamine (1-16:0, 2-18:1) [Golgi membrane] ⇌ phosphatidylethanolamine (1-16:0, 2-18:1) [endoplasmic reticulum membrane]
   Genes: DRS2

38. phosphatidylethanolamine (1-16:1, 2-18:1) transport, Golgi membrane-ER membrane
   phosphatidylethanolamine (1-16:1, 2-18:1) [Golgi membrane] ⇌ phosphatidylethanolamine (1-16:1, 2-18:1) [endoplasmic reticulum membrane]
   Genes: DRS2

39. phosphatidylethanolamine (1-18:0, 2-18:1) transport, Golgi membrane-ER membrane
   phosphatidylethanolamine (1-18:0, 2-18:1) [Golgi membrane] ⇌ phosphatidylethanolamine (1-18:0, 2-18:1) [endoplasmic reticulum membrane]
   Genes: DRS2

40. phosphatidylethanolamine (1-18:1, 2-18:1) transport, Golgi membrane-ER membrane
   phosphatidylethanolamine (1-18:1, 2-18:1) [Golgi membrane] ⇌ phosphatidylethanolamine (1-18:1, 2-18:1) [endoplasmic reticulum membrane]
   Genes: DRS2

Genes: NEO1, DNF3, DRS2